One subsystem of FNED7-bin-5 (celawson87/reverseEcology), a genome-scale metabolic model of an organism or community that the file does not name: 11 reactions and 14 genes.
The model file names no subsystems; reactions are grouped by the subsystem or pathway that their identifiers have in BiGG, VMH, KEGG or MetaCyc, so a group may be only a fragment of its pathway.

- ATP + PRPP → PPi + H+ + Phosphoribosyl-ATP in the cytosol. 1 5 phospho D ribosyl ATP diphosphate phospho alpha D ribosyl transferase (EC 2.4.2.17), encoded by FNED7-bin-5_CDS_2231.
- H2O + Phosphoribosyl-ATP → PPi + 2 H+ + Phosphoribosyl-AMP in the cytosol. Phosphoribosyl-ATP pyrophosphohydrolase (EC 3.6.1.31), encoded by FNED7-bin-5_CDS_2271 and FNED7-bin-5_CDS_2232.
- H2O + Phosphoribosyl-AMP ⇌ phosphoribosylformiminoaicar-phosphate in the cytosol. 1-(5-phospho-D-ribosyl)-AMP 1,6-hydrolase (EC 3.5.4.19), encoded by FNED7-bin-5_CDS_2232 and FNED7-bin-5_CDS_2271.
- H+ + phosphoribosylformiminoaicar-phosphate ⇌ phosphoribulosylformimino-AICAR-phosphate in the cytosol. N 5 Phospho D ribosylformimino 5 amino 1 5 phospho D ribosyl 4 imidazolecarboxamide ketol isomerase (EC 5.3.1.16), encoded by FNED7-bin-5_CDS_2273.
- L-Glutamine + phosphoribulosylformimino-AICAR-phosphate → L-Glutamate + 2 H+ + D-erythro-imidazol-glycerol-phosphate + AICAR in the cytosol. Imidazole-glycerol-3-phosphate synthase (EC 2.4.2.-, 4.1.3.-, 4.3.2.10), encoded by FNED7-bin-5_CDS_2274 and FNED7-bin-5_CDS_2272.
- L-Glutamate + Formamide → H2O + N-Formimino-L-glutamate in the cytosol. N-Formimino-L-glutamate formiminohydrolase (EC 3.5.3.8), encoded by FNED7-bin-5_CDS_1636.
- L-Glutamate + 5-Formiminotetrahydrofolate ⇌ Tetrahydrofolate + N-Formimino-L-glutamate in the cytosol. 5-Formiminotetrahydrofolate:L-glutamate N-formiminotransferase (EC 2.1.2.5), encoded by FNED7-bin-5_CDS_2235.
- D-erythro-imidazol-glycerol-phosphate → H2O + imidazole acetol-phosphate in the cytosol. D-erythro-1-(Imidazol-4-yl)glycerol 3-phosphate hydro-lyase (EC 4.2.1.19), encoded by FNED7-bin-5_CDS_2275.
- H2O + L-histidinol-phosphate → Phosphate + L-Histidinol in the cytosol. L-Histidinol-phosphate phosphohydrolase (EC 3.1.3.15), encoded by FNED7-bin-5_CDS_1531.
- H2O + NAD + Imidazole acetaldehyde → NADH + 2 H+ + 4-Imidazoleacetate in the cytosol. Imidazole acetaldehyde:NAD+ oxidoreductase (EC 1.2.1.3), encoded by FNED7-bin-5_CDS_1810 or FNED7-bin-5_CDS_1215 or FNED7-bin-5_CDS_2260.
- H+ + L-Histidine ⇌ CO2 + Histamine in the cytosol. L histidine carboxy lyase histamine forming (EC 4.1.1.22, 4.1.1.28), encoded by FNED7-bin-5_CDS_1296.

Genes: FNED7-bin-5_CDS_2231, FNED7-bin-5_CDS_1531, FNED7-bin-5_CDS_2232, FNED7-bin-5_CDS_2271, FNED7-bin-5_CDS_2273, FNED7-bin-5_CDS_2274, FNED7-bin-5_CDS_2272, FNED7-bin-5_CDS_1810, FNED7-bin-5_CDS_1215, FNED7-bin-5_CDS_2260, FNED7-bin-5_CDS_1636, FNED7-bin-5_CDS_1296, FNED7-bin-5_CDS_2275, FNED7-bin-5_CDS_2235

Subsystem: Histidine metabolism